One subsystem of Path2Models BMID000000141611, a genome-scale metabolic model of Xanthomonas oryzae pv. oryzae (strain KACC10331 / KXO85): 5 reactions and 4 genes.
The model assigns no subsystems; reactions are grouped by the KEGG pathway of their KEGG reaction, so a group may be only a fragment of its pathway. Arrows are two-way because the pipeline did not curate directions.

- 2 H(+) + 3-carboxy-cis,cis-muconate(3-) ⇌ 3,4-dihydroxybenzoate + dioxygen in the intracellular. Protocatechuate:oxygen 3,4-oxidoreductase (decyclizing) (EC 1.13.11.3), encoded by XOO0482 or XOO0483.
- H(+) + 4-Carboxy-2-hydroxymuconate semialdehyde ⇌ 3,4-dihydroxybenzoate + dioxygen in the intracellular. Protocatechuate:oxygen 4,5-oxidoreductase (decyclizing) (EC 1.13.11.8), encoded by XOO3734.
- 1-phenanthrol + CH3-R ⇌ L-argininium(1+) + 1-methoxyphenanthrene in the intracellular. R05657 (EC 2.1.1.-), encoded by XOO3788.
- CH3-R + 1-Hydroxy-6-methoxypyrene ⇌ 1,6-Dimethoxypyrene + L-argininium(1+) in the intracellular. R09180 (EC 2.1.1.-), encoded by XOO3788.
- H(+) + S-adenosyl-L-homocysteine + 1-Methoxypyrene ⇌ S-adenosyl-L-methionine + 1-Hydroxypyrene in the intracellular. R09177 (EC 2.1.1.-), encoded by XOO3788.

Genes: XOO0482, XOO0483, XOO3734, XOO3788

Subsystem: Polycyclic aromatic hydrocarbon degradation